lane122s000601_bin.6.o (franciscozorrilla/soil_auxo): Glutamate metabolism
Organism: an organism or community that the file does not name
3 reactions and 6 genes.
The model file names no subsystems; reactions are grouped by the subsystem or pathway that their identifiers have in BiGG, VMH, KEGG or MetaCyc, so a group may be only a fragment of its pathway.

1. Glutaminase, EC 1.4.1.13, 1.4.7.1, 3.5.1.2, 3.5.1.38, 4.3.3.6, 6.3.4.2, 6.3.5.2, 6.3.5.4, 6.3.5.5
   L-Glutamine + H2O → L-Glutamate + Ammonium  (cytosol)
   Genes: k141_370719_flag_1_multi_3_0000_len_2501_1 or k141_45409_flag_1_multi_4_0000_len_1638_3
   Rhea 15889, 15890; KEGG R00256; MetaNetX MNXR100030

2. Glutamate synthase  NADH2, EC 1.4.1.14
   2-Oxoglutarate + L-Glutamine + H+ + NADH → 2 L-Glutamate + NAD+  (cytosol)
   Genes: k141_24298_flag_1_multi_3_0000_len_1727_1
   Rhea 13753, 13754; KEGG R00093; MetaNetX MNXR100289

3. Glutamate synthase (NADPH), EC 1.4.1.13
   2-Oxoglutarate + L-Glutamine + H+ + NADPH → 2 L-Glutamate + NADP+  (cytosol)
   Genes: k141_557615_flag_1_multi_4_0000_len_3587_1 or (k141_302615_flag_1_multi_4_0000_len_1993_2 and k141_557615_flag_1_multi_4_0000_len_3587_1) or (k141_355329_flag_1_multi_4_0000_len_3149_2 and k141_557615_flag_1_multi_4_0000_len_3587_1)
   Rhea 15501, 15502; KEGG R00114; MetaNetX MNXR100291